Pathway: Bacterial secretion system - Candidatus Portiera aleyrodidarum BT-QVLC
KEGG pathway plr03070
Organism: Candidatus Portiera aleyrodidarum BT-QVLC (Prokaryotes > Bacteria > other Gammaproteobacteria > Portiera)
Projected from a reference pathway through KEGG orthologs, so not all of it need apply to this organism.
Class: Environmental Information Processing > Membrane transport

Gram-negative bacteria secrete a wide range of proteins whose functions include biogenesis of organelles, such as pilli and flagella, nutrient acquisition, virulence, and efflux of drugs and other toxins. Six distinct secretion systems have been shown to mediate protein export through the inner and outer membranes of Gram-negative bacteria. These pathways are highly conserved throughout the Gram-negative bacterial species. In Gram-positive bacteria, secreted proteins are commonly translocated across the single membrane by the Sec pathway or the two-arginine (Tat) pathway.

Genes
secA (PAQ_156): preprotein translocase subunit SecA [K03070; EC 7.4.2.8]
secE (PAQ_066): preprotein translocase subunit SecE [K03073]
secY (PAQ_098): preprotein translocase subunit SecY [K03076]
PAQ_214: sec-independent protein translocase protein TatC [K03118]
yidC (PAQ_024): YidC/Oxa1 family membrane protein insertase [K03217]
